A KEGG organism pathway
Organism: Sphingopyxis sp. FD7 (Prokaryotes > Bacteria > Alphaproteobacteria > Sphingopyxis)
Genes are placed on KEGG's reference pathway by orthology. The organism may not use every step.
Only part of this genome's gene assignments is listed here. (part 6 of 6)

[Further reactions]
D-Gluconic acid <=> D-Glucono-1,5-lactone. D-Glucono-1,5-lactone + H2O <=> D-Gluconic acid (R01519, EC 3.1.1.17). Catalysed by gluconolactonase: SPYCA_2820.
D-Gluconic acid <=> 6-Phospho-D-gluconate. ATP + D-Gluconic acid <=> ADP + 6-Phospho-D-gluconate (R01737, EC 2.7.1.12). Catalysed by gluconokinase: SPYCA_3787.
2-Dehydro-3-deoxy-D-gluconate <=> (4S)-4,6-Dihydroxy-2,5-dioxohexanoate. 2-Dehydro-3-deoxy-D-gluconate + NAD+ <=> (4S)-4,6-Dihydroxy-2,5-dioxohexanoate + NADH + H+ (R01542, EC 1.1.1.127). Catalysed by 2-dehydro-3-deoxy-D-gluconate 5-dehydrogenase: SPYCA_2611.
O-Phospho-L-serine <=> L-Cysteine. O-Phospho-L-serine + Hydrogen sulfide <=> L-Cysteine + Orthophosphate (R07274, EC 2.5.1.47). Catalysed by cysteine synthase: SPYCA_0637, cysK4.
Thymidine <=> dTMP. ATP + Thymidine <=> ADP + dTMP (R01567, EC 2.7.1.21). Catalysed by thymidine kinase: SPYCA_0871.
dTTP <=> dTMP. dTTP + H2O <=> dTMP + Diphosphate (R11323, EC 3.6.1.9). Catalysed by nucleoside triphosphate diphosphatase: SPYCA_1190.
Thymidine <=> dTMP. dTMP + H2O <=> Thymidine + Orthophosphate (R01569, EC 3.1.3.5). Catalysed by 5'/3'-nucleotidase: surE.
7,8-Diaminononanoate <=> 8-Amino-7-(carboxyamino)nonanoate. 7,8-Diaminononanoate + CO2 <=> 8-Amino-7-(carboxyamino)nonanoate (R12933, EC 6.3.3.3). Catalysed by dethiobiotin synthetase: bioD.
Pimeloyl-CoA <=> 6-Carboxyhex-2-enoyl-CoA. Pimeloyl-CoA + NAD+ <=> 6-Carboxyhex-2-enoyl-CoA + NADH + H+ (R05311, EC 1.3.1.62). Catalysed by pimeloyl-CoA dehydrogenase large subunit: SPYCA_1004; pimeloyl-CoA dehydrogenase small subunit: SPYCA_1005.
3-Hydroxypimeloyl-CoA <=> 3-Oxopimeloyl-CoA. 3-Hydroxypimeloyl-CoA + NAD+ <=> 3-Oxopimeloyl-CoA + NADH + H+ (R05305, EC 1.1.1.35). Catalysed by 3-hydroxyacyl-CoA dehydrogenase: SPYCA_2579.
Biotin <=> Biotinyl-5'-AMP. ATP + Biotin <=> Diphosphate + Biotinyl-5'-AMP (R01074, EC 6.3.4.15). Catalysed by BirA family transcriptional regulator, biotin operon repressor / biotin---[acetyl-CoA-carboxylase] ligase: SPYCA_1219.
Biotinyl-5'-AMP <=> Holo-[carboxylase]. Biotinyl-5'-AMP + Apo-[carboxylase] <=> AMP + Holo-[carboxylase] (R05145, EC 6.3.4.15). Catalysed by BirA family transcriptional regulator, biotin operon repressor / biotin---[acetyl-CoA-carboxylase] ligase: SPYCA_1219.
HCO3- <=> CO2. HCO3- + H+ <=> CO2 + H2O (R10092, EC 4.2.1.1). Catalysed by carbonic anhydrase: SPYCA_1203.
Tetrahydrobiopterin <=> 4a-Hydroxytetrahydrobiopterin. L-Phenylalanine + Tetrahydrobiopterin + Oxygen <=> L-Tyrosine + 4a-Hydroxytetrahydrobiopterin (R07211, EC 1.14.16.1). Catalysed by phenylalanine-4-hydroxylase: phhA.
4a-Hydroxytetrahydrobiopterin <=> Dihydrobiopterin. 4a-Hydroxytetrahydrobiopterin <=> Dihydrobiopterin + H2O (R04734, EC 4.2.1.96). Catalysed by 4a-hydroxytetrahydrobiopterin dehydratase: phhB (SPYCA_1999).
Tetrahydrobiopterin <=> 7,8-Dihydrobiopterin. Tetrahydrobiopterin + NADP+ <=> 7,8-Dihydrobiopterin + NADPH + H+ (R11765, EC 1.5.1.3). Catalysed by dihydrofolate reductase: SPYCA_2515.
Naringenin <=> Naringenin 7-O-beta-D-glucoside. Naringenin 7-O-beta-D-glucoside + H2O <=> Naringenin + beta-D-Glucose (R13081, EC 3.2.1.21). Catalysed by beta-glucosidase: SPYCA_1712, SPYCA_3168; beta-glucosidase: SPYCA_1707.
Ectoine <=> 5-Hydroxyectoine. Ectoine + 2-Oxoglutarate + Oxygen <=> 5-Hydroxyectoine + Succinate + CO2 (R08050, EC 1.14.11.55). Catalysed by ectoine hydroxylase: SPYCA_2988.
(S)-4-Hydroxymandelonitrile <=> Dhurrin. Dhurrin + H2O <=> (S)-4-Hydroxymandelonitrile + beta-D-Glucose (R10035, EC 3.2.1.21). Catalysed by beta-glucosidase: SPYCA_1712, SPYCA_3168; beta-glucosidase: SPYCA_1707.
3-Dehydrosphinganine <=> Oxidized ceramide. 3-Dehydrosphinganine + Acyl-CoA <=> Oxidized ceramide + CoA (R13552, EC 2.3.1.-). Catalysed by bacterial ceramide synthase: SPYCA_0169.
Galactosylceramide <=> Sulfatide. Sulfatide + H2O <=> Galactosylceramide + Sulfate (R04856, EC 3.1.6.1). Catalysed by arylsulfatase: SPYCA_0243.
2-Hydroxy-5-carboxymethylmuconate semialdehyde <=> 5-Carboxymethyl-2-hydroxymuconate. 2-Hydroxy-5-carboxymethylmuconate semialdehyde + NADP+ + H2O <=> 5-Carboxymethyl-2-hydroxymuconate + NADPH + H+ (R04419, EC 1.1.1.312). Catalysed by 2-hydroxy-4-carboxymuconate semialdehyde hemiacetal dehydrogenase: SPYCA_3671.
S-Formylglutathione <=> Formate. S-Formylglutathione + H2O <=> Formate + Glutathione (R00527, EC 3.1.2.12). Catalysed by S-formylglutathione hydrolase: SPYCA_2008.
Molybdoenzyme molybdenum cofactor <=> Guanylyl molybdenum cofactor. Molybdoenzyme molybdenum cofactor + GTP <=> Guanylyl molybdenum cofactor + Diphosphate (R11581, EC 2.7.7.77). Catalysed by molybdenum cofactor guanylyltransferase: SPYCA_2287.
Propanoate <=> Propanoyl-CoA. ATP + Propanoate + CoA <=> AMP + Diphosphate + Propanoyl-CoA (R00925, EC 6.2.1.1, 6.2.1.17). Catalysed by acetyl-CoA synthetase: SPYCA_1987; propionyl-CoA synthetase: SPYCA_3460.
Agmatine <=> N-Carbamoylputrescine. Agmatine + H2O <=> N-Carbamoylputrescine + Ammonia (R01416, EC 3.5.3.12). Catalysed by agmatine deiminase: SPYCA_1526.
N-Carbamoylputrescine <=> Putrescine. N-Carbamoylputrescine + H2O <=> Putrescine + CO2 + Ammonia (R01152, EC 3.5.1.53). Catalysed by N-carbamoylputrescine amidase: SPYCA_1528.
4-Aminobutyraldehyde <=> 4-Aminobutanoate. 4-Aminobutyraldehyde + NADP+ + H2O <=> 4-Aminobutanoate + NADPH + H+ (R01986, EC 1.2.1.3). Catalysed by aldehyde dehydrogenase (NAD+): SPYCA_0211.
4-Aminobutyraldehyde <=> 4-Aminobutanoate. 4-Aminobutyraldehyde + NAD+ + H2O <=> 4-Aminobutanoate + NADH + H+ (R02549, EC 1.2.1.3). Catalysed by aldehyde dehydrogenase (NAD+): SPYCA_0211.
Agmatine <=> N1-[(S)-3-amino-3-carboxypropyl]agmatine. N1-[(S)-3-amino-3-carboxypropyl]agmatine + NADP+ + H2O <=> Agmatine + L-Aspartate 4-semialdehyde + NADPH + H+ (R13291, EC 1.5.1.55). Catalysed by carboxyaminopropylagmatine dehydrogenase: SPYCA_1099.
N1-[(S)-3-amino-3-carboxypropyl]agmatine <=> N1-(3-Aminopropyl)agmatine. N1-[(S)-3-amino-3-carboxypropyl]agmatine <=> N1-(3-Aminopropyl)agmatine + CO2 (R13284, EC 4.1.1.127). Catalysed by carboxyaminopropylagmatine decarboxylase: SPYCA_1097.
5-Hydroxy-N-formylkynurenine <=> 5-Hydroxykynurenine. 5-Hydroxy-N-formylkynurenine + H2O <=> 5-Hydroxykynurenine + Formate (R04911, EC 3.5.1.9). Catalysed by arylformamidase: kynB.
L-Glutamate 5-semialdehyde <=> L-Glutamate. L-Glutamate 5-semialdehyde + NAD+ + H2O <=> L-Glutamate + NADH + H+ (R00245, EC 1.2.1.88). Catalysed by RHH-type transcriptional regulator, proline utilization regulon repressor / proline dehydrogenase / delta 1-pyrroline-5-carboxylate dehydrogenase: SPYCA_3195.
3'-Phosphoadenylyl sulfate <=> Adenylyl sulfate. 3'-Phosphoadenylyl sulfate + H2O <=> Adenylyl sulfate + Orthophosphate (R00508, EC 3.1.3.7). Catalysed by 3'(2'), 5'-bisphosphate nucleotidase: SPYCA_1371.
Parapyruvate <=> Pyruvate. Parapyruvate <=> 2 Pyruvate (R00008, EC 4.1.3.17). Catalysed by 4-hydroxy-4-methyl-2-oxoglutarate aldolase: SPYCA_3665.
sn-Glycerol 3-phosphate <=> Glycerone phosphate. sn-Glycerol 3-phosphate + NAD+ <=> Glycerone phosphate + NADH + H+ (R00842, EC 1.1.1.94). Catalysed by glycerol-3-phosphate dehydrogenase (NAD(P)+): SPYCA_2275, gpsA (SPYCA_3066).
sn-Glycerol 3-phosphate <=> Glycerone phosphate. sn-Glycerol 3-phosphate + NADP+ <=> Glycerone phosphate + NADPH + H+ (R00844, EC 1.1.1.94). Catalysed by glycerol-3-phosphate dehydrogenase (NAD(P)+): SPYCA_2275, gpsA.
sn-Glycerol 3-phosphate <=> Glycerol. ATP + Glycerol <=> ADP + sn-Glycerol 3-phosphate (R00847, EC 2.7.1.30). Catalysed by glycerol kinase: SPYCA_0574.
sn-Glycerol 3-phosphate <=> Glycerone phosphate. sn-Glycerol 3-phosphate + FAD <=> Glycerone phosphate + FADH2 (R00848, EC 1.1.5.3). Catalysed by glycerol-3-phosphate dehydrogenase: SPYCA_1931, glpD (SPYCA_2285).
sn-Glycerol 3-phosphate <=> 1-Acyl-sn-glycerol 3-phosphate. Acyl phosphate + sn-Glycerol 3-phosphate <=> 1-Acyl-sn-glycerol 3-phosphate + Orthophosphate (R12241, EC 2.3.1.275). Catalysed by acyl phosphate:glycerol-3-phosphate acyltransferase: plsY (SPYCA_1108).
1-Organyl-2-lyso-sn-glycero-3-phosphocholine <=> 1-Radyl-2-acyl-sn-glycero-3-phosphocholine. 1-Radyl-2-acyl-sn-glycero-3-phosphocholine + H2O <=> 1-Organyl-2-lyso-sn-glycero-3-phosphocholine + Carboxylate (R07387, EC 3.1.1.4). Catalysed by TAG lipase / steryl ester hydrolase / phospholipase A2 / LPA acyltransferase: SPYCA_2278.
CDP-diacylglycerol <=> Phosphatidylglycerophosphate. CDP-diacylglycerol + sn-Glycerol 3-phosphate <=> CMP + Phosphatidylglycerophosphate (R01801, EC 2.7.8.5). Catalysed by CDP-diacylglycerol---glycerol-3-phosphate 3-phosphatidyltransferase: SPYCA_1054.
Cardiolipin <=> Phosphatidylglycerol. 2 Phosphatidylglycerol <=> Cardiolipin + Glycerol (R07390, EC 2.7.8.-). Catalysed by cardiolipin synthase A/B: SPYCA_1481.
D-Glucose 6-phosphate <=> D-Glucose. ATP + D-Glucose <=> ADP + D-Glucose 6-phosphate (R00299, EC 2.7.1.2). Catalysed by glucokinase: SPYCA_1010.
D-Glucose 6-phosphate <=> D-Fructose 6-phosphate (R00771, EC 5.3.1.9). Catalysed by glucose-6-phosphate isomerase: pgi.
Cys-Gly <=> Glycine + L-Cysteine. Cys-Gly + H2O <=> L-Cysteine + Glycine (R00899, EC 3.4.11.2). Catalysed by aminopeptidase N: pepN (SPYCA_2349).
R-S-Cysteinylglycine <=> S-Substituted L-cysteine. R-S-Cysteinylglycine + H2O <=> S-Substituted L-cysteine + Glycine (R04951, EC 3.4.11.2). Catalysed by aminopeptidase N: pepN.
Glutathione disulfide <=> Glutathione. 2 Glutathione + NADP+ <=> Glutathione disulfide + NADPH + H+ (R00115, EC 1.8.1.7). Catalysed by glutathione reductase (NADPH): SPYCA_1117.
Glutathione disulfide <=> Glutathione. Hydrogen peroxide + 2 Glutathione <=> Glutathione disulfide + 2 H2O (R00274, EC 1.11.1.9). Catalysed by glutathione peroxidase: SPYCA_1077.
Glutathione disulfide <=> Glutathione. 2 Glutathione + ROOH <=> Glutathione disulfide + H2O + ROH (R12578, EC 1.11.1.27). Catalysed by glutaredoxin/glutathione-dependent peroxiredoxin: SPYCA_0224.
Peptide <=> L-Proline. Peptide + H2O <=> L-Proline + Peptide (R00135, EC 3.4.11.5). Catalysed by proline iminopeptidase: SPYCA_2773.
4-Carboxy-4-hydroxy-2-oxoadipate <=> Oxaloacetate. 4-Carboxy-4-hydroxy-2-oxoadipate <=> Oxaloacetate + Pyruvate (R00350, EC 4.1.3.17). Catalysed by 4-hydroxy-4-methyl-2-oxoglutarate aldolase: SPYCA_3665.
4-Hydroxy-2-oxoglutarate <=> Glyoxylate. 4-Hydroxy-2-oxoglutarate <=> Pyruvate + Glyoxylate (R00470, EC 4.1.3.42). Catalysed by 2-dehydro-3-deoxyphosphogluconate aldolase / (4S)-4-hydroxy-2-oxoglutarate aldolase: SPYCA_2282.
L-Asparagine <=> L-Aspartate. L-Asparagine + H2O <=> L-Aspartate + Ammonia (R00485, EC 3.5.1.1). Catalysed by L-asparaginase: SPYCA_2214; L-asparaginase / beta-aspartyl-peptidase: SPYCA_3118.
Nitrile <=> Ammonia. Nitrile + 2 H2O <=> Carboxylate + Ammonia (R00540, EC 3.5.5.1). Catalysed by nitrilase: SPYCA_1533.
L-Asparagine <=> L-Aspartate. ATP + L-Aspartate + L-Glutamine + H2O <=> AMP + Diphosphate + L-Asparagine + L-Glutamate (R00578, EC 6.3.5.4). Catalysed by asparagine synthase (glutamine-hydrolysing): SPYCA_0602.
ITP <=> IMP. ITP + H2O <=> IMP + Diphosphate (R00720, EC 3.6.1.66). Catalysed by XTP/dITP diphosphohydrolase: SPYCA_2645; nucleoside triphosphate diphosphatase: SPYCA_1190.
ITP <=> IDP. ATP + IDP <=> ADP + ITP (R00722, EC 2.7.4.6). Catalysed by nucleoside-diphosphate kinase: ndk.
D-Ribose <=> D-Ribose 5-phosphate. ATP + D-Ribose <=> ADP + D-Ribose 5-phosphate (R01051, EC 2.7.1.15). Catalysed by ribokinase: SPYCA_3801.
ADP-ribose <=> D-Ribose 5-phosphate. ADP-ribose + H2O <=> AMP + D-Ribose 5-phosphate (R01054, EC 3.6.1.13, 3.6.1.-). Catalysed by ADP-ribose diphosphatase: SPYCA_1738.
Butanal <=> Butanoyl-CoA. Butanal + CoA + NAD+ <=> Butanoyl-CoA + NADH + H+ (R01172, EC 1.2.1.10). Catalysed by acetaldehyde dehydrogenase: xylQ.
Acyl-[acyl-carrier protein] <=> trans-2,3-Dehydroacyl-[acyl-carrier protein]. Acyl-[acyl-carrier protein] + NADP+ <=> trans-2,3-Dehydroacyl-[acyl-carrier protein] + NADPH + H+ (R01404, EC 1.3.1.10). Catalysed by enoyl-[acyl-carrier protein] reductase I: SPYCA_2113.
1,4-beta-D-Xylan <=> D-Xylose. D-Xylose + 1,4-beta-D-Xylan <=> 1,4-beta-D-Xylan + H2O (R01433, EC 3.2.1.37). Catalysed by xylan 1,4-beta-xylosidase: SPYCA_2604.
Cob(I)alamin <=> Cobamide coenzyme. ATP + Cob(I)alamin <=> Triphosphate + Cobamide coenzyme (R01492, EC 2.5.1.17). Catalysed by cob(I)alamin adenosyltransferase: SPYCA_2561.
Deoxycytidine <=> dCMP. dCMP + H2O <=> Deoxycytidine + Orthophosphate (R01664, EC 3.1.3.5). Catalysed by 5'/3'-nucleotidase: surE.
Pyridoxal <=> Pyridoxamine. Pyridoxamine + H2O + Oxygen <=> Pyridoxal + Ammonia + Hydrogen peroxide (R01710, EC 1.4.3.5). Catalysed by pyridoxamine 5'-phosphate oxidase: SPYCA_2116.
Pyridoxal <=> Pyridoxine. Pyridoxine + Oxygen <=> Pyridoxal + Hydrogen peroxide (R01711, EC 1.4.3.5). Catalysed by pyridoxamine 5'-phosphate oxidase: SPYCA_2116.
O-Acetyl-L-homoserine <=> L-Homoserine. Acetyl-CoA + L-Homoserine <=> CoA + O-Acetyl-L-homoserine (R01776, EC 2.3.1.31). Catalysed by homoserine O-acetyltransferase/O-succinyltransferase: metX.
Imidazole-4-acetaldehyde <=> Imidazole-4-acetate. Imidazole-4-acetaldehyde + NAD+ + H2O <=> Imidazole-4-acetate + NADH + H+ (R04065, EC 1.2.1.3). Catalysed by aldehyde dehydrogenase (NAD+): SPYCA_0211.
Arachidonate <=> Phosphatidylcholine. Phosphatidylcholine + H2O <=> 1-Acyl-sn-glycero-3-phosphocholine + Arachidonate (R01317, EC 3.1.1.4). Catalysed by TAG lipase / steryl ester hydrolase / phospholipase A2 / LPA acyltransferase: SPYCA_2278.
Nicotinamide-beta-riboside <=> Nicotinamide D-ribonucleotide. Nicotinamide D-ribonucleotide + H2O <=> Nicotinamide-beta-riboside + Orthophosphate (R02323, EC 3.1.3.5). Catalysed by 5'/3'-nucleotidase: surE.
Nicotinamide D-ribonucleotide <=> NAD+. NAD+ + H2O <=> AMP + Nicotinamide D-ribonucleotide (R00103, EC 3.6.1.22, 3.6.1.9). Catalysed by NAD+ diphosphatase: SPYCA_0069; nucleoside triphosphate diphosphatase: SPYCA_1190.
Nicotinamide D-ribonucleotide <=> NAD+. ATP + Nicotinamide D-ribonucleotide <=> Diphosphate + NAD+ (R00137, EC 2.7.7.18). Catalysed by nicotinate-nucleotide adenylyltransferase: nadD.
Nicotinamide D-ribonucleotide <=> Nicotinate D-ribonucleotide. Nicotinamide D-ribonucleotide + H2O <=> Nicotinate D-ribonucleotide + Ammonia (R02322, EC 3.5.1.42). Catalysed by nicotinamide-nucleotide amidase: SPYCA_1199.
Deoxycytidine <=> Deoxyuridine. Deoxycytidine + H2O <=> Deoxyuridine + Ammonia (R02485, EC 3.5.4.5). Catalysed by cytidine deaminase: SPYCA_1813.
Deoxyuridine <=> dUMP. ATP + Deoxyuridine <=> ADP + dUMP (R02099, EC 2.7.1.21). Catalysed by thymidine kinase: SPYCA_0871.
Deoxyuridine <=> dUMP. dUMP + H2O <=> Deoxyuridine + Orthophosphate (R02102, EC 3.1.3.5). Catalysed by 5'/3'-nucleotidase: surE.
(R)-S-Lactoylglutathione <=> Methylglyoxal. (R)-S-Lactoylglutathione <=> Glutathione + Methylglyoxal (R02530, EC 4.4.1.5). Catalysed by lactoylglutathione lyase: gloA (SPYCA_2090).
beta-D-Fructose 6-phosphate <=> alpha-D-Glucose 6-phosphate. alpha-D-Glucose 6-phosphate <=> beta-D-Fructose 6-phosphate (R02740, EC 5.3.1.9). Catalysed by glucose-6-phosphate isomerase: pgi.
2-Deoxy-D-ribose 5-phosphate <=> Deoxyribose. 2-Deoxy-D-ribose 5-phosphate + ADP <=> Deoxyribose + ATP (R02750, EC 2.7.1.15). Catalysed by ribokinase: SPYCA_3801.
(3R)-3-Hydroxyacyl-[acyl-carrier protein] <=> trans-2,3-Dehydroacyl-[acyl-carrier protein]. (3R)-3-Hydroxyacyl-[acyl-carrier protein] <=> trans-2,3-Dehydroacyl-[acyl-carrier protein] + H2O (R10208, EC 4.2.1.59). Catalysed by 3-hydroxyacyl-[acyl-carrier-protein] dehydratase: SPYCA_0572.
UDP-N-acetylmuramoyl-L-alanine <=> UDP-N-acetylmuramoyl-L-alanyl-D-glutamate. ATP + UDP-N-acetylmuramoyl-L-alanine + D-Glutamate <=> ADP + Orthophosphate + UDP-N-acetylmuramoyl-L-alanyl-D-glutamate (R02783, EC 6.3.2.9). Catalysed by UDP-N-acetylmuramoylalanine--D-glutamate ligase: SPYCA_0647.
UDP-N-acetylmuramoyl-L-alanyl-gamma-D-glutamyl-L-lysine <=> UDPMurNAc(oyl-L-Ala-D-gamma-Glu-L-Lys-D-Ala-D-Ala). ATP + UDP-N-acetylmuramoyl-L-alanyl-gamma-D-glutamyl-L-lysine + D-Alanyl-D-alanine <=> ADP + Orthophosphate + UDPMurNAc(oyl-L-Ala-D-gamma-Glu-L-Lys-D-Ala-D-Ala) (R04573, EC 6.3.2.10). Catalysed by UDP-N-acetylmuramoyl-tripeptide--D-alanyl-D-alanine ligase: SPYCA_0645.
UDPMurNAc(oyl-L-Ala-D-gamma-Glu-L-Lys-D-Ala-D-Ala) <=> MurAc(oyl-L-Ala-D-gamma-Glu-L-Lys-D-Ala-D-Ala)-diphospho-undecaprenol. UDPMurNAc(oyl-L-Ala-D-gamma-Glu-L-Lys-D-Ala-D-Ala) + di-trans,poly-cis-Undecaprenyl phosphate <=> UMP + MurAc(oyl-L-Ala-D-gamma-Glu-L-Lys-D-Ala-D-Ala)-diphospho-undecaprenol (R05629, EC 2.7.8.13). Catalysed by phospho-N-acetylmuramoyl-pentapeptide-transferase: mraY.
MurAc(oyl-L-Ala-D-gamma-Glu-L-Lys-D-Ala-D-Ala)-diphospho-undecaprenol <=> Undecaprenyl-diphospho-N-acetylmuramoyl-(N-acetylglucosamine)-L-alanyl-gamma-D-glutamyl-L-lysyl-D-alanyl-D-alanine. MurAc(oyl-L-Ala-D-gamma-Glu-L-Lys-D-Ala-D-Ala)-diphospho-undecaprenol + UDP-N-acetyl-alpha-D-glucosamine <=> Undecaprenyl-diphospho-N-acetylmuramoyl-(N-acetylglucosamine)-L-alanyl-gamma-D-glutamyl-L-lysyl-D-alanyl-D-alanine + UDP (R05662, EC 2.4.1.227). Catalysed by UDP-N-acetylglucosamine--N-acetylmuramyl-(pentapeptide) pyrophosphoryl-undecaprenol N-acetylglucosamine transferase: murG.
XTP <=> Xanthosine 5'-phosphate. XTP + H2O <=> Xanthosine 5'-phosphate + Diphosphate (R02720, EC 3.6.1.66). Catalysed by XTP/dITP diphosphohydrolase: SPYCA_2645.
Pantetheine <=> Pantetheine 4'-phosphate. ATP + Pantetheine <=> ADP + Pantetheine 4'-phosphate (R02971, EC 2.7.1.33). Catalysed by type III pantothenate kinase: SPYCA_1218.
UDP-N-acetylmuramoyl-L-alanine <=> UDP-N-acetylmuramate. ATP + UDP-N-acetylmuramate + L-Alanine <=> ADP + Orthophosphate + UDP-N-acetylmuramoyl-L-alanine (R03193, EC 6.3.2.8). Catalysed by UDP-N-acetylmuramate--alanine ligase: SPYCA_0628, murC (SPYCA_0650).
4-Trimethylammoniobutanal <=> 4-Trimethylammoniobutanoate. 4-Trimethylammoniobutanal + NAD+ + H2O <=> 4-Trimethylammoniobutanoate + NADH + H+ (R03283, EC 1.2.1.3). Catalysed by aldehyde dehydrogenase (NAD+): SPYCA_0211.
2-Carboxy-2,5-dihydro-5-oxofuran-2-acetate <=> 2-Oxo-2,3-dihydrofuran-5-acetate. 2-Carboxy-2,5-dihydro-5-oxofuran-2-acetate <=> 2-Oxo-2,3-dihydrofuran-5-acetate + CO2 (R03470, EC 4.1.1.44). Catalysed by 4-carboxymuconolactone decarboxylase: SPYCA_2735.
3'-AMP <=> Adenosine. 3'-AMP + H2O <=> Adenosine + Orthophosphate (R01562, EC 3.1.3.6). Catalysed by 5'/3'-nucleotidase: surE.
3'-UMP <=> Uridine. 3'-UMP + H2O <=> Uridine + Orthophosphate (R01877, EC 3.1.3.6). Catalysed by 5'/3'-nucleotidase: surE.
Carbamate <=> Carbamoyl phosphate. ATP + Carbamate <=> ADP + Carbamoyl phosphate (R01395, EC 6.3.5.5). Catalysed by carbamoyl-phosphate synthase large subunit: carB; carbamoyl-phosphate synthase small subunit: SPYCA_1904.
D-Allose 6-phosphate <=> D-Allulose 6-phosphate (R09030, EC 5.3.1.6). Catalysed by ribose 5-phosphate isomerase B: SPYCA_1783.
L-Selenocysteine <=> L-Alanine + Hydrogen selenide. L-Selenocysteine + Reduced acceptor <=> Hydrogen selenide + L-Alanine + Acceptor (R03599, EC 4.4.1.16). Catalysed by cysteine desulfurase / selenocysteine lyase: SPYCA_2103.
Linoleate <=> Phosphatidylcholine. Phosphatidylcholine + H2O <=> 1-Acyl-sn-glycero-3-phosphocholine + Linoleate (R07064, EC 3.1.1.4). Catalysed by TAG lipase / steryl ester hydrolase / phospholipase A2 / LPA acyltransferase: SPYCA_2278.
Glutaminyl-tRNA <=> L-Glutamyl-tRNA(Gln). Glutaminyl-tRNA + L-Glutamate + Orthophosphate + ADP <=> L-Glutamyl-tRNA(Gln) + L-Glutamine + ATP + H2O (R03905, EC 6.3.5.7). Catalysed by aspartyl-tRNA(Asn)/glutamyl-tRNA(Gln) amidotransferase subunit A: gatA (SPYCA_0707); aspartyl-tRNA(Asn)/glutamyl-tRNA(Gln) amidotransferase subunit B: gatB (SPYCA_0708); aspartyl-tRNA(Asn)/glutamyl-tRNA(Gln) amidotransferase subunit C: gatC (SPYCA_0706).
3'-CMP <=> Cytidine. 3'-CMP + H2O <=> Cytidine + Orthophosphate (R02370, EC 3.1.3.6). Catalysed by 5'/3'-nucleotidase: surE.
3-Hydroxyisovaleryl-CoA <=> 3-Methylcrotonyl-CoA. 3-Hydroxyisovaleryl-CoA <=> 3-Methylcrotonyl-CoA + H2O (R04137, EC 4.2.1.17). Catalysed by enoyl-CoA hydratase: SPYCA_2591.
(2S,3S)-3-Hydroxy-2-methylbutanoyl-CoA <=> 2-Methylbut-2-enoyl-CoA. (2S,3S)-3-Hydroxy-2-methylbutanoyl-CoA <=> 2-Methylbut-2-enoyl-CoA + H2O (R04204, EC 4.2.1.17). Catalysed by enoyl-CoA hydratase: SPYCA_2591.
2-Hydroxy-2-hydropyrone-4,6-dicarboxylate <=> 2-Pyrone-4,6-dicarboxylate. 2-Hydroxy-2-hydropyrone-4,6-dicarboxylate + NAD+ <=> 2-Pyrone-4,6-dicarboxylate + NADH + H+ (R04278, EC 1.1.1.312). Catalysed by 2-hydroxy-4-carboxymuconate semialdehyde hemiacetal dehydrogenase: SPYCA_3671.
2-Pyrone-4,6-dicarboxylate <=> (1E)-4-Oxobut-1-ene-1,2,4-tricarboxylate. 2-Pyrone-4,6-dicarboxylate + H2O <=> (1E)-4-Oxobut-1-ene-1,2,4-tricarboxylate (R04277, EC 3.1.1.57). Catalysed by 2-pyrone-4,6-dicarboxylate lactonase: SPYCA_3663.
(1E)-4-Oxobut-1-ene-1,2,4-tricarboxylate <=> (1E,3E)-4-Hydroxybuta-1,3-diene-1,2,4-tricarboxylate (R07839, EC 5.3.2.8). Catalysed by 4-oxalomesaconate tautomerase: SPYCA_3664.
2-Hydroxy-2-hydropyrone-4,6-dicarboxylate <=> 2-Pyrone-4,6-dicarboxylate. 2-Hydroxy-2-hydropyrone-4,6-dicarboxylate + NADP+ <=> 2-Pyrone-4,6-dicarboxylate + NADPH + H+ (R04279, EC 1.1.1.312). Catalysed by 2-hydroxy-4-carboxymuconate semialdehyde hemiacetal dehydrogenase: SPYCA_3671.
4-Hydroxyphenylethanol <=> 4-Hydroxyphenylacetaldehyde. 4-Hydroxyphenylethanol + NAD+ <=> 4-Hydroxyphenylacetaldehyde + NADH + H+ (R04304, EC 1.1.1.90). Catalysed by aryl-alcohol dehydrogenase: SPYCA_3797.
4-Carboxy-4-hydroxy-2-oxoadipate <=> (1E)-4-Oxobut-1-ene-1,2,4-tricarboxylate. 4-Carboxy-4-hydroxy-2-oxoadipate <=> (1E)-4-Oxobut-1-ene-1,2,4-tricarboxylate + H2O (R04478, EC 4.2.1.83). Catalysed by 4-oxalmesaconate hydratase: SPYCA_3668.
Cortolone <=> Tetrahydrocortisone. Cortolone + NAD+ <=> Tetrahydrocortisone + NADH + H+ (R04831, EC 1.1.1.53). Catalysed by 3alpha(or 20beta)-hydroxysteroid dehydrogenase: SPYCA_3651.
Cortol <=> Urocortisol. Cortol + NAD+ <=> Urocortisol + NADH + H+ (R04834, EC 1.1.1.53). Catalysed by 3alpha(or 20beta)-hydroxysteroid dehydrogenase: SPYCA_3651.
Pregnanediol <=> Pregnanolone. Pregnanediol + NAD+ <=> Pregnanolone + NADH + H+ (R04847, EC 1.1.1.53). Catalysed by 3alpha(or 20beta)-hydroxysteroid dehydrogenase: SPYCA_3651.
Phenylpropanoate <=> cis-3-(Carboxy-ethyl)-3,5-cyclo-hexadiene-1,2-diol. Phenylpropanoate + Oxygen + NADH + H+ <=> cis-3-(Carboxy-ethyl)-3,5-cyclo-hexadiene-1,2-diol + NAD+ (R06782, EC 1.14.12.19). Catalysed by 3-phenylpropionate/trans-cinnamate dioxygenase ferredoxin reductase component: fdrII; 3-phenylpropionate/trans-cinnamate dioxygenase subunit beta: SPYCA_3463.
5-Hydroxyindoleacetaldehyde <=> 5-Hydroxyindoleacetate. 5-Hydroxyindoleacetaldehyde + NAD+ + H2O <=> 5-Hydroxyindoleacetate + H+ + NADH (R04903, EC 1.2.1.3). Catalysed by aldehyde dehydrogenase (NAD+): SPYCA_0211.
Selenohomocysteine <=> L-Selenomethionine. Selenohomocysteine + 5-Methyltetrahydropteroyltri-L-glutamate <=> L-Selenomethionine + Tetrahydropteroyltri-L-glutamate (R09365, EC 2.1.1.13). Catalysed by 5-methyltetrahydrofolate--homocysteine methyltransferase: SPYCA_0190, metH.
L-Selenomethionine <=> Methaneselenol. L-Selenomethionine + H2O <=> Methaneselenol + Ammonia + 2-Oxobutanoate (R04770, EC 4.4.1.11). Catalysed by methionine-gamma-lyase: SPYCA_2341.
L-Selenomethionine <=> Selenomethionyl-tRNA(Met). ATP + L-Selenomethionine + tRNA(Met) <=> AMP + Diphosphate + Selenomethionyl-tRNA(Met) (R04773, EC 6.1.1.10). Catalysed by methionyl-tRNA synthetase: SPYCA_1168.
Guanosine 3'-phosphate <=> Guanosine. Guanosine 3'-phosphate + H2O <=> Guanosine + Orthophosphate (R02148, EC 3.1.3.6). Catalysed by 5'/3'-nucleotidase: surE.
trans-3-Chloroacrylic acid <=> trans-3-Chloroallyl aldehyde. trans-3-Chloroallyl aldehyde + H2O <=> trans-3-Chloroacrylic acid + 2 H+ (R05237, EC 1.2.1.3). Catalysed by aldehyde dehydrogenase (NAD+): SPYCA_0211.
cis-3-Chloroacrylic acid <=> cis-3-Chloroallyl aldehyde. cis-3-Chloroallyl aldehyde + H2O <=> cis-3-Chloroacrylic acid + 2 H+ (R05238, EC 1.2.1.3). Catalysed by aldehyde dehydrogenase (NAD+): SPYCA_0211.
Chloroacetic acid <=> Chloroacetaldehyde. Chloroacetaldehyde + NAD+ + H2O <=> Chloroacetic acid + NADH + H+ (R05286, EC 1.2.1.3). Catalysed by aldehyde dehydrogenase (NAD+): SPYCA_0211.
Adipyl-CoA <=> 5-Carboxy-2-pentenoyl-CoA. Adipyl-CoA + FAD <=> 5-Carboxy-2-pentenoyl-CoA + FADH2 (R06943, EC 1.3.99.-). Catalysed by acyl-CoA dehydrogenase: SPYCA_1603.
cis-2-Chloro-4-carboxymethylenebut-2-en-1,4-olide <=> 2-Chloromaleylacetate. cis-2-Chloro-4-carboxymethylenebut-2-en-1,4-olide + H2O <=> 2-Chloromaleylacetate (R05511, EC 3.1.1.45). Catalysed by carboxymethylenebutenolidase: SPYCA_2419.
4-Chlorocatechol <=> 5-Chloro-2-hydroxymuconic semialdehyde. 4-Chlorocatechol + Oxygen <=> 5-Chloro-2-hydroxymuconic semialdehyde (R05406, EC 1.13.11.2). Catalysed by catechol 2,3-dioxygenase: SPYCA_3472.
L-Allothreonine <=> Glycine. L-Allothreonine <=> Glycine + Acetaldehyde (R06171, EC 4.1.2.48). Catalysed by threonine aldolase: SPYCA_2326.
1-(1-Alkenyl)-sn-glycero-3-phosphoethanolamine <=> O-1-Alk-1-enyl-2-acyl-sn-glycero-3-phosphoethanolamine. O-1-Alk-1-enyl-2-acyl-sn-glycero-3-phosphoethanolamine + H2O <=> 1-(1-Alkenyl)-sn-glycero-3-phosphoethanolamine + Carboxylate (R07379, EC 3.1.1.4). Catalysed by TAG lipase / steryl ester hydrolase / phospholipase A2 / LPA acyltransferase: SPYCA_2278.
4-Fluoromuconolactone <=> 2-Maleylacetate. 4-Fluoromuconolactone + H2O <=> 2-Maleylacetate + Hydrofluoric acid (R08121, EC 3.1.1.45). Catalysed by carboxymethylenebutenolidase: SPYCA_2419.
Ethanol <=> Acetaldehyde. Ethanol + Ubiquinone <=> Acetaldehyde + Ubiquinol (R09479, EC 1.1.5.5). Catalysed by alcohol dehydrogenase (quinone), dehydrogenase subunit: SPYCA_0318.
Linamarin <=> Acetone cyanohydrin. Linamarin + H2O <=> Acetone cyanohydrin + beta-D-Glucose (R10040, EC 3.2.1.21). Catalysed by beta-glucosidase: SPYCA_1712, SPYCA_3168; beta-glucosidase: SPYCA_1707.
(S)-2-Aminobutanoate <=> 2-Oxobutanoate. (S)-2-Aminobutanoate + 2-Oxoglutarate <=> 2-Oxobutanoate + L-Glutamate (R10991, EC 2.6.1.42). Catalysed by branched-chain amino acid aminotransferase: ilvE2.
(S)-2-Aminobutanoate <=> gamma-L-Glutamyl-L-2-aminobutyrate. ATP + L-Glutamate + (S)-2-Aminobutanoate <=> ADP + Orthophosphate + gamma-L-Glutamyl-L-2-aminobutyrate (R10993, EC 6.3.2.2). Catalysed by glutamate---cysteine ligase: SPYCA_0056.
gamma-L-Glutamyl-L-2-aminobutyrate <=> Ophthalmate. ATP + gamma-L-Glutamyl-L-2-aminobutyrate + Glycine <=> ADP + Orthophosphate + Ophthalmate (R10994, EC 6.3.2.3). Catalysed by glutathione synthase: SPYCA_2641.
Acyl-[acyl-carrier protein] <=> Acyl phosphate. Acyl-[acyl-carrier protein] + Orthophosphate <=> Acyl phosphate + Acyl-carrier protein (R12240, EC 2.3.1.274). Catalysed by phosphate acyltransferase: plsX (SPYCA_1564).
Daidzin <=> Daidzein. Daidzin + H2O <=> Daidzein + beta-D-Glucose (R13051, EC 3.2.1.21). Catalysed by beta-glucosidase: SPYCA_1712, SPYCA_3168; beta-glucosidase: SPYCA_1707.
Acyl-[acyl-carrier protein] + Malonyl-[acyl-carrier protein] <=> 3-Oxoacyl-[acyl-carrier protein] + CO2 + Acyl-carrier protein (R02768, EC 2.3.1.179). Catalysed by 3-oxoacyl-[acyl-carrier-protein] synthase II: SPYCA_2385.

[Other genes on the map]
ccoN (SPYCA_1948): cytochrome c oxidase cbb3-type subunit I [K00404; EC 7.1.1.9]
ccoO (SPYCA_1947): cytochrome c oxidase cbb3-type subunit II [K00405]
ccoP (SPYCA_1945): cytochrome c oxidase cbb3-type subunit III [K00406]
SPYCA_1946: cytochrome c oxidase cbb3-type subunit IV [K00407]
SPYCA_1270: ubiquinol-cytochrome c reductase iron-sulfur subunit [K00411; EC 7.1.1.8]
petB (SPYCA_1269): ubiquinol-cytochrome c reductase cytochrome b subunit [K00412]
SPYCA_1268: ubiquinol-cytochrome c reductase cytochrome c1 subunit [K00413]
SPYCA_1581: F-type H+-transporting ATPase subunit a [K02108]
SPYCA_1580: F-type H+-transporting ATPase subunit c [K02110]
atpA (SPYCA_2422): F-type H+/Na+-transporting ATPase subunit alpha [K02111; EC 7.1.2.2, 7.2.2.1]
SPYCA_2424: F-type H+/Na+-transporting ATPase subunit beta [K02112; EC 7.1.2.2, 7.2.2.1]
SPYCA_2421: F-type H+-transporting ATPase subunit delta [K02113]
atpC (SPYCA_2425): F-type H+-transporting ATPase subunit epsilon [K02114]
SPYCA_2423: F-type H+-transporting ATPase subunit gamma [K02115]
SPYCA_1546: cytochrome c oxidase assembly protein subunit 11 [K02258]
SPYCA_1549: cytochrome c oxidase subunit I [K02274; EC 7.1.1.9]
SPYCA_1550: cytochrome c oxidase subunit II [K02275; EC 7.1.1.9]
SPYCA_1545: cytochrome c oxidase subunit III [K02276; EC 7.1.1.9]
cyoC3 (SPYCA_0800): cytochrome o ubiquinol oxidase subunit III [K02299]
cyoD3 (SPYCA_0801): cytochrome o ubiquinol oxidase subunit IV [K02300]
SPYCA_0643: cell division protein FtsI (penicillin-binding protein 3) [K03587; EC 3.4.16.4]
SPYCA_1880: peptidoglycan glycosyltransferase [K03814; EC 2.4.99.28]
SPYCA_2941: penicillin-binding protein 1A [K05366; EC 2.4.99.28, 3.4.16.4]
SPYCA_0026: penicillin-binding protein 1C [K05367; EC 2.4.99.28]
SPYCA_0959: penicillin-binding protein 2 [K05515; EC 3.4.16.4]
SPYCA_1165: serine-type D-Ala-D-Ala carboxypeptidase (penicillin-binding protein 5/6) [K07258; EC 3.4.16.4]
SPYCA_1932: sulfoquinovose monooxygenase [K26058; EC 1.14.14.181]
SPYCA_0122: ceramide reductase [K28561; EC 1.-.-.-]

Name of this pathway: Metabolic pathways - Sphingopyxis sp. FD7
KEGG pathway spfd01100

[Modules complete in this genome]
Valine/isoleucine biosynthesis, pyruvate => valine / 2-oxobutanoate => isoleucine (M00019)
Serine biosynthesis, glycerate-3P => serine (M00020)
Cysteine biosynthesis, serine => cysteine (M00021)
Shikimate pathway, phosphoenolpyruvate + erythrose-4P => chorismate (M00022)
Tryptophan biosynthesis, chorismate => tryptophan (M00023)
Histidine biosynthesis, PRPP => histidine (M00026)
Ornithine biosynthesis, glutamate => ornithine (M00028)
De novo purine biosynthesis, PRPP + glutamine => IMP (M00048)
Adenine ribonucleotide biosynthesis, IMP => ADP,ATP (M00049)
Guanine ribonucleotide biosynthesis, IMP => GDP,GTP (M00050)
Pyrimidine ribonucleotide biosynthesis, UMP => UDP/UTP,CDP/CTP (M00052)
Cytochrome c oxidase, cbb3-type (M00156)
Polyamine biosynthesis, arginine => ornithine => putrescine (M00134)
Ectoine biosynthesis, aspartate => ectoine (M00033)
Deoxyribonucleotide biosynthesis, ADP/GDP/CDP/UDP => dATP/dGTP/dCTP/dUTP (M00053)
Histidine degradation, histidine => N-formiminoglutamate => glutamate (M00045)
NADH:quinone oxidoreductase, prokaryotes (M00144)
Succinate dehydrogenase, prokaryotes (M00149)
Citrate cycle, first carbon oxidation, oxaloacetate => 2-oxoglutarate (M00010)
Citrate cycle, second carbon oxidation, 2-oxoglutarate => oxaloacetate (M00011)
Glyoxylate cycle (M00012)
Glycolysis, core module involving three-carbon compounds (M00002)
Gluconeogenesis, oxaloacetate => fructose-6P (M00003)
PRPP biosynthesis, ribose-5P => PRPP (M00005)
NAD biosynthesis, aspartate => quinolinate => NAD (M00115)
Glutathione biosynthesis, glutamate => glutathione (M00118)
Pentose phosphate pathway, non-oxidative phase, fructose-6P => ribose-5P (M00007)
Citrate cycle (TCA cycle, Krebs cycle) (M00009)
Proline biosynthesis, glutamate => proline (M00015)
Lysine biosynthesis, succinyl-DAP pathway, aspartate => lysine (M00016)
Threonine biosynthesis, aspartate => homoserine => threonine (M00018)
Coenzyme A biosynthesis, pantothenate => CoA (M00120)
Biotin biosynthesis, pimeloyl-ACP/CoA => biotin (M00123)
Lycopene biosynthesis, geranylgeranyl-PP => lycopene (M00097)
Acylglycerol degradation (M00098)
Propanoyl-CoA metabolism, propanoyl-CoA => succinyl-CoA (M00741)
Cytochrome bc1 complex respiratory unit (M00151)
Cytochrome c oxidase, prokaryotes (M00155)
Cytochrome o ubiquinol oxidase (M00417)
Assimilatory nitrate reduction, nitrate => ammonia (M00531)
Isoleucine biosynthesis, threonine => 2-oxobutanoate => isoleucine (M00570)
F-type ATPase, prokaryotes and chloroplasts (M00157)
Leucine biosynthesis, 2-oxoisovalerate => 2-oxoisocaproate (M00432)
Fatty acid biosynthesis, elongation (M00083)
CAM (Crassulacean acid metabolism), dark (M00168)
beta-Oxidation (M00087)
Phosphatidylethanolamine (PE) biosynthesis, PA => PS => PE (M00093)
CAM (Crassulacean acid metabolism), light (M00169)
Arginine biosynthesis, ornithine => arginine (M00844)
Lipoic acid biosynthesis, plants and bacteria, octanoyl-ACP => dihydrolipoyl-E2/H (M00881)
Pyrimidine deoxyribonucleotide biosynthesis, UDP => dTTP (M00938)
Proline degradation, proline => glutamate (M00970)
UDP-GlcNAc biosynthesis, prokaryotes, Fru-6P => UDP-GlcNAc (M00909)
UDP-MurNAc biosynthesis, Fru-6P => UDP-MurNAc (M00995)
UDP-GlcA/GalA biosynthesis, UDP-Glc => UDP-GlcA => UDP-GalA (M00999)
UDP-ManNAcA biosynthesis, UDP-GlcNAc => UDP-ManNAcA (M01014)
Zeaxanthin biosynthesis, lycopene => beta-carotene => zeaxanthin (M01045)
GDP-Man biosynthesis, Fru-6P => GDP-Man (M01000)
